Lysine biosynthesis in Listeria monocytogenes serotype 1/2a str. 10-0933
Subsystem of 1196169.3 (emmamglass/PATHGENN), a genome-scale metabolic model of Listeria monocytogenes serotype 1/2a str. 10-0933. It holds 12 reactions and 19 genes.
The model file names no subsystems; reactions are grouped by the subsystem or pathway that their identifiers have in BiGG, VMH, KEGG or MetaCyc, so a group may be only a fragment of its pathway.
Gene identifiers with a prefix, such as lmo:lmo1011, appear to be sequence matches in KEGG and can belong to other species.

reaction | equation | compartment | EC | gene rule | PMID
Acetyl-CoA:L-2,3,4,5-tetrahydrodipicolinate N2-acetyltransferase | tetrahydrodipicolinate + H2O + Acetyl-CoA <-> L-2-Acetamido-6-oxopimelate + CoA | cytosol | 2.3.1.89 | lmo:lmo1011 | -
Acetyl-L,L-diaminopimelate aminotransferase | N-acetyl-LL-2,6-diaminopimelate + 2-Oxoglutarate <-> L-Glutamate + L-2-Acetamido-6-oxopimelate | cytosol | 2.6.1.- | lmo:lmo1006 | -
2-Aminoadipic Aminotransferase | L-2-Aminoadipate + 2-Oxoglutarate <-> 2-Oxoadipate + L-Glutamate | cytosol | 2.6.1.39 | lmoe:BN418_2525 or clb:Clo1100_2190 | -
N-Succinyl-L-2,6-Diaminoheptanedioate:2-Oxoglutarate Amino-Transferase | N-Succinyl-L-2,6-diaminopimelate + 2-Oxoglutarate <-> N-Succinyl-L-2-amino-6-oxopimelate + L-Glutamate | cytosol | 2.6.1.17 | lmo:lmo1588 | -
(S)-2,3,4,5-tetrahydropyridine-2,6-dicarboxylate:NAD(P)+ oxidoreductase | NAD + tetrahydrodipicolinate <-> Dihydrodipicolinate + NADH + H+ | cytosol | 1.3.1.26 | lmo:lmo1907 | -
(S)-2,3,4,5-tetrahydropyridine-2,6-dicarboxylate:NAD(P)+ oxidoreductase | NADP + tetrahydrodipicolinate <-> NADPH + H+ + Dihydrodipicolinate | cytosol | 1.3.1.26 | lmo:lmo1907 | -
N6-Acetyl-LL-2,6-diaminoheptanedioate amidohydrolase | N-acetyl-LL-2,6-diaminopimelate + H2O <-> LL-2,6-Diaminopimelate + Acetate | cytosol | 3.5.1.47 | lmo:lmo1012 | -
N-Succinyl-LL-2,6-diaminoheptanedioate amidohydrolase | N-Succinyl-L-2,6-diaminopimelate + H2O <-> Succinate + LL-2,6-Diaminopimelate | cytosol | 3.5.1.18 | lacy:A4V08_35160 or lmo:lmo0265 or skl:C7J89_02830 or lmo:lmo1620 | -
DAPE | LL-2,6-Diaminopimelate <-> meso-2,6-Diaminopimelate | cytosol | 5.1.1.7 | lms:LMLG_0413 | -
Udp-N-Acetylmuramoyl-L-Alanyl-D-Glutamate:(L)-Meso-2,6-Diaminoheptanedioate Gamma-Ligase (Adp-Forming) | meso-2,6-Diaminopimelate + UDP-N-acetylmuramoyl-L-alanyl-D-glutamate + ATP -> UDP-N-acetylmuramoyl-L-alanyl-D-gamma-glutamyl-meso-2-6-diaminopimelate + ADP + Phosphate + H+ | cytosol | 6.3.2.13 | lmt:LMRG_01187 | -
UDP-N-acetylmuramoyl-L-alanyl-D-glutamyl-meso-2,6-diaminopimeloyl-D-alanyl-D-alanine synthetase | UDP-N-acetylmuramoyl-L-alanyl-D-gamma-glutamyl-meso-2-6-diaminopimelate + ATP + Ala-Ala <-> UDP-N-acetylmuramoyl-L-alanyl-D-glutamyl-6-carboxy-L-lysyl-D-alanyl- D-alanine + ADP + Phosphate + H+ | cytosol | 6.3.2.10, 6.3.2.15 | lmn:LM5578_0935 or hmo:HM1_1592 or halk:CUU95_12670 or kim:G3T16_04170 or dsf:UWK_01734 | -
DAP-decarboxylase | H+ + meso-2,6-Diaminopimelate -> L-Lysine + CO2 | cytosol | 4.1.1.20 | lmn:LM5578_2153 | -

Genes: lmo:lmo1011, lmoe:BN418_2525, clb:Clo1100_2190, lmo:lmo1006, lmn:LM5578_0935, hmo:HM1_1592, halk:CUU95_12670, kim:G3T16_04170, dsf:UWK_01734, lmo:lmo1907, lmt:LMRG_01187, lmo:lmo1588, lmo:lmo1012, lacy:A4V08_35160, lmo:lmo0265, skl:C7J89_02830, lmo:lmo1620, lmn:LM5578_2153, lms:LMLG_0413